KBase model GCF_000317855.1: Phenylalanine metabolism
Organism: Streptococcus dysgalactiae subsp. equisimilis AC-2713
3 reactions and 2 genes.
The model file names no subsystems; reactions are grouped by the subsystem or pathway that their identifiers have in BiGG, VMH, KEGG or MetaCyc, so a group may be only a fragment of its pathway.

1. acetaldehyde:NAD+ oxidoreductase (CoA-acetylating), EC 1.2.1.10
   NAD + CoA + Acetaldehyde <=> NADH + Acetyl-CoA + H+  (cytosol)
   Genes: SDSE_RS10955

2. (S)-3-hydroxyacyl-CoA:NAD+ oxidoreductase, EC 1.1.1.157, 1.1.1.35
   NAD + 4 H+ + (3S)-3-Hydroxyadipyl-CoA <=> NADH + 3-Oxoadipyl-CoA  (cytosol)
   Genes: SDSE_RS18800

3. L-Phenylalanine:2-oxoglutarate aminotransferase, EC 2.6.1.1, 2.6.1.5, 2.6.1.57
   L-Glutamate + Phenylpyruvate => 2-Oxoglutarate + L-Phenylalanine  (cytosol)

Genes: SDSE_RS10955, SDSE_RS18800